A KEGG organism pathway
Organism: Neisseria meningitidis 8013 (serogroup C) (Prokaryotes > Bacteria > Betaproteobacteria > Neisseria)
Projected from a reference pathway through KEGG orthologs, so not all of it need apply to this organism.

## Reaction sequence 1
(1) Malonyl-[acyl-carrier protein] => Malonyl-[acp] methyl ester. S-Adenosyl-L-methionine + Malonyl-[acyl-carrier protein] <=> S-Adenosyl-L-homocysteine + Malonyl-[acp] methyl ester (R09543, EC 2.1.1.197). Catalysed by malonyl-CoA O-methyltransferase: NMV_0296, bioC (NMV_0521).
(2) Malonyl-[acp] methyl ester => 3-Ketoglutaryl-[acp] methyl ester. Malonyl-[acp] methyl ester + Malonyl-[acyl-carrier protein] <=> 3-Ketoglutaryl-[acp] methyl ester + CO2 + Acyl-carrier protein (R10115, EC 2.3.1.179). Catalysed by 3-oxoacyl-[acyl-carrier-protein] synthase II: fabF1 (NMV_0242), fabF2 (NMV_0669).
(3) 3-Ketoglutaryl-[acp] methyl ester => 3-Hydroxyglutaryl-[acp] methyl ester. 3-Ketoglutaryl-[acp] methyl ester + NADPH + H+ <=> 3-Hydroxyglutaryl-[acp] methyl ester + NADP+ (R10116, EC 1.1.1.100). Catalysed by 3-oxoacyl-[acyl-carrier protein] reductase: fabG (NMV_2109).
(4) 3-Hydroxyglutaryl-[acp] methyl ester => Enoylglutaryl-[acp] methyl ester. 3-Hydroxyglutaryl-[acp] methyl ester <=> Enoylglutaryl-[acp] methyl ester + H2O (R10117, EC 4.2.1.59). Catalysed by 3-hydroxyacyl-[acyl-carrier-protein] dehydratase: fabZ (NMV_0196).
(5) Enoylglutaryl-[acp] methyl ester => Glutaryl-[acp] methyl ester. Enoylglutaryl-[acp] methyl ester + NADPH + H+ <=> Glutaryl-[acp] methyl ester + NADP+ (R10118, EC 1.3.1.10). Catalysed by enoyl-[acyl-carrier protein] reductase I: fabI (NMV_0372).
(6) Glutaryl-[acp] methyl ester => 3-Ketopimeloyl-[acp] methyl ester. Glutaryl-[acp] methyl ester + Malonyl-[acyl-carrier protein] <=> 3-Ketopimeloyl-[acp] methyl ester + CO2 + Acyl-carrier protein (R10119, EC 2.3.1.179). Catalysed by 3-oxoacyl-[acyl-carrier-protein] synthase II: fabF1, fabF2.
(7) 3-Ketopimeloyl-[acp] methyl ester => 3-Hydroxypimeloyl-[acp] methyl ester. 3-Ketopimeloyl-[acp] methyl ester + NADPH + H+ <=> 3-Hydroxypimeloyl-[acp] methyl ester + NADP+ (R10120, EC 1.1.1.100). Catalysed by 3-oxoacyl-[acyl-carrier protein] reductase: fabG.
(8) 3-Hydroxypimeloyl-[acp] methyl ester => Enoylpimeloyl-[acp] methyl ester. 3-Hydroxypimeloyl-[acp] methyl ester <=> Enoylpimeloyl-[acp] methyl ester + H2O (R10121, EC 4.2.1.59). Catalysed by 3-hydroxyacyl-[acyl-carrier-protein] dehydratase: fabZ.
(9) Enoylpimeloyl-[acp] methyl ester => Pimeloyl-[acyl-carrier protein] methyl ester. Enoylpimeloyl-[acp] methyl ester + NADPH + H+ <=> Pimeloyl-[acyl-carrier protein] methyl ester + NADP+ (R10122, EC 1.3.1.10). Catalysed by enoyl-[acyl-carrier protein] reductase I: fabI.
(10) Pimeloyl-[acyl-carrier protein] methyl ester => Pimeloyl-[acyl-carrier protein]. Pimeloyl-[acyl-carrier protein] methyl ester + H2O <=> Pimeloyl-[acyl-carrier protein] + Methanol (R09725, EC 3.1.1.85). Catalysed by pimeloyl-[acyl-carrier protein] methyl ester esterase: bioH (NMV_0295); pimeloyl-[acyl-carrier protein] methyl ester esterase: NMV_0520.

## Reaction sequence 2
(1) Pimeloyl-[acyl-carrier protein] => 8-Amino-7-oxononanoate. Pimeloyl-[acyl-carrier protein] + L-Alanine <=> 8-Amino-7-oxononanoate + Acyl-carrier protein + CO2 (R10124, EC 2.3.1.47). Catalysed by 8-amino-7-oxononanoate synthase: bioF (NMV_0519).
(2) New starting compound: Pimeloyl-CoA => 8-Amino-7-oxononanoate. Pimeloyl-CoA + L-Alanine <=> 8-Amino-7-oxononanoate + CoA + CO2 (R03210, EC 2.3.1.47). Catalysed by 8-amino-7-oxononanoate synthase: bioF.
(3) 8-Amino-7-oxononanoate => 7,8-Diaminononanoate. S-Adenosyl-L-methionine + 8-Amino-7-oxononanoate <=> S-Adenosyl-4-methylthio-2-oxobutanoate + 7,8-Diaminononanoate (R03231, EC 2.6.1.62). Catalysed by adenosylmethionine---8-amino-7-oxononanoate aminotransferase: bioA (NMV_1667).
(4) 7,8-Diaminononanoate => Dethiobiotin. ATP + 7,8-Diaminononanoate + CO2 <=> ADP + Orthophosphate + Dethiobiotin (R03182, EC 6.3.3.3). Catalysed by dethiobiotin synthetase: bioD (NMV_1666).
(5) Dethiobiotin => Biotin. Dethiobiotin + Sulfur donor + 2 S-Adenosyl-L-methionine + 2 e- + 2 H+ <=> Biotin + 2 L-Methionine + 2 5'-Deoxyadenosine (R01078, EC 2.8.1.6). Catalysed by biotin synthase: bioB (NMV_1243).

## Further reactions
8-Amino-7-(carboxyamino)nonanoate => Dethiobiotin. 8-Amino-7-(carboxyamino)nonanoate + ATP <=> Dethiobiotin + ADP + Orthophosphate (R12934, EC 6.3.3.3). Catalysed by dethiobiotin synthetase: bioD.
Biotin => Biotinyl-5'-AMP. ATP + Biotin <=> Diphosphate + Biotinyl-5'-AMP (R01074, EC 6.3.4.15). Catalysed by biotin---[acetyl-CoA-carboxylase] ligase / type III pantothenate kinase: NMV_2277.
Biotinyl-5'-AMP => Holo-[carboxylase]. Biotinyl-5'-AMP + Apo-[carboxylase] <=> AMP + Holo-[carboxylase] (R05145, EC 6.3.4.15). Catalysed by biotin---[acetyl-CoA-carboxylase] ligase / type III pantothenate kinase: NMV_2277.

This pathway is Biotin metabolism - Neisseria meningitidis 8013 (serogroup C).
KEGG pathway nmt00780
Class: Metabolism > Metabolism of cofactors and vitamins

Biotin (vitamin H or vitamin B7) is the essential cofactor of biotin-dependent carboxylases, such as pyruvate carboxylase and acetyl-CoA carboxylase. Mammals cannot synthesize biotin, while in bacteria, fungi, and plants it is synthesized from pimelate thioester through different pathways. In E. coli and many organisms, pimelate thioester is derived from malonyl-ACP. The pathway starts with the methylation to malonyl-ACP methyl ester, followed by the fatty acid chain elongation cycle to form pimeloyl-ACP methyl ester, which is then demethylated to form pimeloyl-ACP. Pimeloyl-ACP is converted to biotin through the final four steps in the biotin bicyclic ring assembly, which are conserved among biotin-producing organisms. In B. subtilis, biotin is derived from pimeloyl-ACP formed by oxidative cleavage of long-chain acyl-ACPs. Some bacteria synthesize biotin from pimeloyl-CoA derived from pimelate. Biotin is covalently attached to biotin-dependent carboxylase by biotin protein ligase, also known as holocarboxylase synthase in mammals, to form an active holocarboxylase. After degradation of the biotinylated carboxylase into biocytin, it is further degraded by biotinidase to release free biotin, which is recycled in holocarboxylase synthesis. Biotin is catabolized by beta-oxidation of the valeric acid side chain or oxidation of sulfur in the heterocyclic ring.

## Modules complete in this genome
Biotin biosynthesis, pimeloyl-ACP/CoA => biotin (M00123)
Pimeloyl-ACP biosynthesis, BioC-BioH pathway, malonyl-ACP => pimeloyl-ACP (M00572)
